# Biosynthesis of cofactors - Rickettsia slovaca D-CWPP
KEGG pathway rsw01240
Organism: Rickettsia slovaca D-CWPP (Prokaryotes > Bacteria > Alphaproteobacteria > Rickettsia)
The steps and any description are KEGG's general ones. This genome's genes are matched to them by orthology.
Class: Pathway map

Pyrimidine ribonucleotide biosynthesis, UMP => UDP/UTP,CDP/CTP (module M00052, complete in this genome):
(1) UMP <=> UDP. ATP + UMP <=> ADP + UDP (R00158, EC 2.7.4.22). Catalysed by uridylate kinase: pyrH (MC3_01135).
(2) UDP <=> UTP. ATP + UDP <=> ADP + UTP (R00156, EC 2.7.4.6). Catalysed by nucleoside-diphosphate kinase: ndk (MC3_00510).
(3) UTP => CTP. ATP + UTP + Ammonia <=> ADP + Orthophosphate + CTP (R00571, EC 6.3.4.2). Catalysed by CTP synthase: pyrG (MC3_02990). Alternatively: ATP + UTP + L-Glutamine + H2O <=> ADP + Orthophosphate + CTP + L-Glutamate (R00573, EC 6.3.4.2). Catalysed by CTP synthase: pyrG.
(4) CTP <=> CDP. ATP + CDP <=> ADP + CTP (R00570, EC 2.7.4.6). Catalysed by nucleoside-diphosphate kinase: ndk.

Lipoic acid biosynthesis, plants and bacteria, octanoyl-ACP => dihydrolipoyl-E2/H (module M00881, complete in this genome):
(1) Octanoyl-[acp] => [Lipoyl-carrier protein E2]-N6-octanoyl-L-lysine. Octanoyl-[acp] + Lipoyl-carrier protein E2 <=> [Lipoyl-carrier protein E2]-N6-octanoyl-L-lysine + Acyl-carrier protein (R12427, EC 2.3.1.181). Catalysed by lipoyl(octanoyl) transferase: MC3_07545.
(2) [Lipoyl-carrier protein E2]-N6-octanoyl-L-lysine => Enzyme N6-(dihydrolipoyl)lysine. [Lipoyl-carrier protein E2]-N6-octanoyl-L-lysine + [Fe-S] cluster scaffold protein carrying a [4Fe-4S]2+ cluster + 2 S-Adenosyl-L-methionine + 2 Reduced [2Fe-2S] ferredoxin + 8 H+ <=> Enzyme N6-(dihydrolipoyl)lysine + [Fe-S] cluster scaffold protein + 2 Hydrogen sulfide + 4 Fe2+ + 2 L-Methionine + 2 5'-Deoxyadenosine + 2 Oxidized [2Fe-2S] ferredoxin (R12423, EC 2.8.1.8). Catalysed by lipoyl synthase: MC3_06420.
(3) From the substrate of step 1: Octanoyl-[acp] => [Glycine cleavage system H]-N6-octanoyl-L-lysine. Octanoyl-[acp] + Glycine cleavage system H <=> [Glycine cleavage system H]-N6-octanoyl-L-lysine + Acyl-carrier protein (R12428, EC 2.3.1.181). Catalysed by lipoyl(octanoyl) transferase: MC3_07545.
(4) [Glycine cleavage system H]-N6-octanoyl-L-lysine => Dihydrolipoylprotein. [Glycine cleavage system H]-N6-octanoyl-L-lysine + [Fe-S] cluster scaffold protein carrying a [4Fe-4S]2+ cluster + 2 S-Adenosyl-L-methionine + 2 Reduced [2Fe-2S] ferredoxin + 8 H+ <=> Dihydrolipoylprotein + [Fe-S] cluster scaffold protein + 2 Hydrogen sulfide + 4 Fe2+ + 2 L-Methionine + 2 5'-Deoxyadenosine + 2 Oxidized [2Fe-2S] ferredoxin (R12424, EC 2.8.1.8). Catalysed by lipoyl synthase: MC3_06420.

Pimeloyl-ACP biosynthesis, BioC-BioH pathway, malonyl-ACP => pimeloyl-ACP (module M00572, partly present):
(1) Malonyl-[acyl-carrier protein] => Malonyl-[acp] methyl ester. Reaction R09543. No gene is listed for this step.
(2) Malonyl-[acp] methyl ester => 3-Ketoglutaryl-[acp] methyl ester. Malonyl-[acp] methyl ester + Malonyl-[acyl-carrier protein] <=> 3-Ketoglutaryl-[acp] methyl ester + CO2 + Acyl-carrier protein (R10115, EC 2.3.1.179). Catalysed by 3-oxoacyl-[acyl-carrier-protein] synthase II: MC3_06600.
(3) 3-Ketoglutaryl-[acp] methyl ester => 3-Hydroxyglutaryl-[acp] methyl ester. 3-Ketoglutaryl-[acp] methyl ester + NADPH + H+ <=> 3-Hydroxyglutaryl-[acp] methyl ester + NADP+ (R10116, EC 1.1.1.100). Catalysed by 3-oxoacyl-[acyl-carrier protein] reductase: fabG (MC3_06590).
(4) 3-Hydroxyglutaryl-[acp] methyl ester => Enoylglutaryl-[acp] methyl ester. 3-Hydroxyglutaryl-[acp] methyl ester <=> Enoylglutaryl-[acp] methyl ester + H2O (R10117, EC 4.2.1.59). Catalysed by 3-hydroxyacyl-[acyl-carrier-protein] dehydratase: fabZ (MC3_00045).
(5) Enoylglutaryl-[acp] methyl ester => Glutaryl-[acp] methyl ester. Enoylglutaryl-[acp] methyl ester + NADPH + H+ <=> Glutaryl-[acp] methyl ester + NADP+ (R10118, EC 1.3.1.10). Catalysed by enoyl-[acyl-carrier protein] reductase I: MC3_02820.
(6) Glutaryl-[acp] methyl ester => 3-Ketopimeloyl-[acp] methyl ester. Glutaryl-[acp] methyl ester + Malonyl-[acyl-carrier protein] <=> 3-Ketopimeloyl-[acp] methyl ester + CO2 + Acyl-carrier protein (R10119, EC 2.3.1.179). Catalysed by 3-oxoacyl-[acyl-carrier-protein] synthase II: MC3_06600.
(7) 3-Ketopimeloyl-[acp] methyl ester => 3-Hydroxypimeloyl-[acp] methyl ester. 3-Ketopimeloyl-[acp] methyl ester + NADPH + H+ <=> 3-Hydroxypimeloyl-[acp] methyl ester + NADP+ (R10120, EC 1.1.1.100). Catalysed by 3-oxoacyl-[acyl-carrier protein] reductase: fabG.
(8) 3-Hydroxypimeloyl-[acp] methyl ester => Enoylpimeloyl-[acp] methyl ester. 3-Hydroxypimeloyl-[acp] methyl ester <=> Enoylpimeloyl-[acp] methyl ester + H2O (R10121, EC 4.2.1.59). Catalysed by 3-hydroxyacyl-[acyl-carrier-protein] dehydratase: fabZ.
(9) Enoylpimeloyl-[acp] methyl ester => Pimeloyl-[acyl-carrier protein] methyl ester. Enoylpimeloyl-[acp] methyl ester + NADPH + H+ <=> Pimeloyl-[acyl-carrier protein] methyl ester + NADP+ (R10122, EC 1.3.1.10). Catalysed by enoyl-[acyl-carrier protein] reductase I: MC3_02820.
(10) Pimeloyl-[acyl-carrier protein] methyl ester => Pimeloyl-[acyl-carrier protein]. Reaction R09725. No gene is listed for this step.

Ubiquinone biosynthesis, prokaryotes, chorismate (+ polyprenyl-PP) => ubiquinol (module M00117, partly present):
(1) Chorismate <=> 4-Hydroxybenzoate. Reaction R01302. No gene is listed for this step.
(2) 4-Hydroxybenzoate + all-trans-Polyprenyl diphosphate => 4-Hydroxy-3-polyprenylbenzoate. all-trans-Polyprenyl diphosphate + 4-Hydroxybenzoate <=> 4-Hydroxy-3-polyprenylbenzoate + Diphosphate (R05000, EC 2.5.1.39). Catalysed by 4-hydroxybenzoate polyprenyltransferase: ubiA (MC3_05885).
(3) 4-Hydroxy-3-polyprenylbenzoate => 2-Polyprenylphenol. 2-Polyprenylphenol + CO2 <=> 4-Hydroxy-3-polyprenylbenzoate (R04985, EC 4.1.1.98). Catalysed by 4-hydroxy-3-polyprenylbenzoate decarboxylase: MC3_07065; flavin prenyltransferase: MC3_04460.
(4) 2-Polyprenylphenol => 2-Polyprenyl-6-hydroxyphenol. Reaction R08768. No gene is listed for this step.
(5) 2-Polyprenyl-6-hydroxyphenol => 2-Polyprenyl-6-methoxyphenol. 2-Polyprenyl-6-hydroxyphenol + S-Adenosyl-L-methionine <=> 2-Polyprenyl-6-methoxyphenol + S-Adenosyl-L-homocysteine (R08769, EC 2.1.1.222). Catalysed by 2-polyprenyl-6-hydroxyphenyl methylase / 3-demethylubiquinone-9 3-methyltransferase: MC3_05360.
(6) 2-Polyprenyl-6-methoxyphenol => 2-Methoxy-6-all-trans-polyprenyl-1,4-benzoquinol. 2-Polyprenyl-6-methoxyphenol + Oxygen <=> 2-Methoxy-6-all-trans-polyprenyl-1,4-benzoquinol + H2O (R12658, EC 1.14.13.-). Catalysed by 2-octaprenyl-6-methoxyphenol hydroxylase: MC3_04745.
(7) 2-Methoxy-6-all-trans-polyprenyl-1,4-benzoquinol => 5-Methoxy-2-methyl-3-(all-trans-polyprenyl)benzene-1,4-diol. S-Adenosyl-L-methionine + 2-Methoxy-6-all-trans-polyprenyl-1,4-benzoquinol <=> S-Adenosyl-L-homocysteine + 5-Methoxy-2-methyl-3-(all-trans-polyprenyl)benzene-1,4-diol (R09737, EC 2.1.1.201). Catalysed by demethylmenaquinone methyltransferase / 2-methoxy-6-polyprenyl-1,4-benzoquinol methylase: ubiE (MC3_05795).
(8) 5-Methoxy-2-methyl-3-(all-trans-polyprenyl)benzene-1,4-diol => 3-Demethylubiquinol. 5-Methoxy-2-methyl-3-(all-trans-polyprenyl)benzene-1,4-diol + Reduced acceptor + Oxygen <=> 3-Demethylubiquinol + Acceptor + H2O (R12067, EC 1.14.99.60). Catalysed by 3-demethoxyubiquinol 3-hydroxylase: MC3_01390.
(9) 3-Demethylubiquinol => Ubiquinol. S-Adenosyl-L-methionine + 3-Demethylubiquinol <=> S-Adenosyl-L-homocysteine + Ubiquinol (R12657, EC 2.1.1.64). Catalysed by 2-polyprenyl-6-hydroxyphenyl methylase / 3-demethylubiquinone-9 3-methyltransferase: MC3_05360.

Heme biosynthesis, plants and bacteria, glutamate => heme (module M00121, partly present):
(1) L-Glutamate => L-Glutamyl-tRNA(Glu). tRNA(Glu) + L-Glutamate + ATP <=> L-Glutamyl-tRNA(Glu) + Diphosphate + AMP (R05578, EC 6.1.1.17). Catalysed by glutamyl-tRNA synthetase: MC3_02550, gltX (MC3_05365).
(2) L-Glutamyl-tRNA(Glu) => (S)-4-Amino-5-oxopentanoate. Reaction R04109. No gene is listed for this step.
(3) (S)-4-Amino-5-oxopentanoate => 5-Aminolevulinate. Reaction R02272. No gene is listed for this step.
(4) 5-Aminolevulinate => Porphobilinogen. 2 5-Aminolevulinate <=> Porphobilinogen + 2 H2O (R00036, EC 4.2.1.24). Catalysed by porphobilinogen synthase: MC3_04445.
(5) Porphobilinogen => Hydroxymethylbilane. 4 Porphobilinogen + H2O <=> Hydroxymethylbilane + 4 Ammonia (R00084, EC 2.5.1.61). Catalysed by hydroxymethylbilane synthase: hemC (MC3_04240).
(6) Hydroxymethylbilane => Uroporphyrinogen III. Reaction R03165. No gene is listed for this step.
(7) Uroporphyrinogen III => Coproporphyrinogen III. Uroporphyrinogen III <=> Coproporphyrinogen III + 4 CO2 (R03197, EC 4.1.1.37). Catalysed by uroporphyrinogen decarboxylase: hemE (MC3_07630).
(8) Coproporphyrinogen III => Protoporphyrinogen IX. Coproporphyrinogen III + Oxygen <=> Protoporphyrinogen IX + 2 CO2 + 2 H2O (R03220, EC 1.3.3.3). Catalysed by coproporphyrinogen III oxidase: MC3_07600.
(9) Protoporphyrinogen IX => Protoporphyrin. Protoporphyrinogen IX + 3 Acceptor <=> Protoporphyrin + 3 Reduced acceptor (R12605, EC 1.3.99.-). Catalysed by protoporphyrinogen IX oxidase: MC3_07620.
(10) Protoporphyrin => Heme. Protoporphyrin + Fe2+ <=> Heme + 2 H+ (R00310, EC 4.98.1.1). Catalysed by protoporphyrin/coproporphyrin ferrochelatase: hemH (MC3_07625).

C1-unit interconversion, prokaryotes (module M00140, partly present):
(1) Tetrahydrofolate => 5,10-Methylenetetrahydrofolate. 5,10-Methylenetetrahydrofolate + Glycine + H2O <=> Tetrahydrofolate + L-Serine (R00945, EC 2.1.2.1). Catalysed by glycine hydroxymethyltransferase: glyA (MC3_06425).
(2) 5,10-Methylenetetrahydrofolate <=> 5,10-Methenyltetrahydrofolate. 5,10-Methylenetetrahydrofolate + NADP+ <=> 5,10-Methenyltetrahydrofolate + NADPH (R01220, EC 1.5.1.5). Catalysed by methylenetetrahydrofolate dehydrogenase (NADP+) / methenyltetrahydrofolate cyclohydrolase: MC3_03575.
(3) 5,10-Methenyltetrahydrofolate <=> 10-Formyltetrahydrofolate. 5,10-Methenyltetrahydrofolate + H2O <=> 10-Formyltetrahydrofolate + H+ (R01655, EC 3.5.4.9). Catalysed by methylenetetrahydrofolate dehydrogenase (NADP+) / methenyltetrahydrofolate cyclohydrolase: MC3_03575.
(4) 10-Formyltetrahydrofolate => Tetrahydrofolate. Reaction R00943. No gene is listed for this step.

Adenine ribonucleotide biosynthesis, IMP => ADP,ATP (module M00049, partly present):
(1) IMP => N6-(1,2-Dicarboxyethyl)-AMP. Reaction R01135. No gene is listed for this step.
(2) N6-(1,2-Dicarboxyethyl)-AMP => AMP. Reaction R01083. No gene is listed for this step.
(3) AMP => ADP. ATP + AMP <=> 2 ADP (R00127, EC 2.7.4.3). Catalysed by adenylate kinase: adk (MC3_05500).
(4) ADP => ATP. ATP + NDP <=> ADP + Nucleoside triphosphate (R00331, EC 2.7.4.6). Catalysed by nucleoside-diphosphate kinase: ndk.

Further reactions:
Demethylmenaquinol => Menaquinol. Demethylmenaquinol + S-Adenosyl-L-methionine <=> Menaquinol + S-Adenosyl-L-homocysteine (R09736, EC 2.1.1.163). Catalysed by demethylmenaquinone methyltransferase / 2-methoxy-6-polyprenyl-1,4-benzoquinol methylase: ubiE.
Coproporphyrin III => Fe-coproporphyrin III. Fe-coproporphyrin III + 2 H+ <=> Coproporphyrin III + Fe2+ (R11329, EC 4.99.1.9). Catalysed by protoporphyrin/coproporphyrin ferrochelatase: hemH.
Glycine => 5-Aminolevulinate. Succinyl-CoA + Glycine <=> 5-Aminolevulinate + CoA + CO2 (R00830, EC 2.3.1.37). Catalysed by 5-aminolevulinate synthase: MC3_07225.
Dihydropteroate => Dihydrofolate. ATP + Dihydropteroate + L-Glutamate <=> ADP + Orthophosphate + Dihydrofolate (R02237, EC 6.3.2.12, 6.3.2.17). Catalysed by dihydrofolate synthase / folylpolyglutamate synthase: MC3_03830.
Dihydrofolate <=> Tetrahydrofolate. Tetrahydrofolate + NAD+ <=> Dihydrofolate + NADH + H+ (R00936, EC 1.5.1.3). Catalysed by dihydrofolate reductase: MC3_00235.
Dihydrofolate <=> Tetrahydrofolate. Tetrahydrofolate + NADP+ <=> Dihydrofolate + NADPH + H+ (R00939, EC 1.5.1.3). Catalysed by dihydrofolate reductase: MC3_00235.
UDP-glucose => UDP-glucuronate. UDP-glucose + H2O + 2 NAD+ <=> UDP-glucuronate + 2 NADH + 2 H+ (R00286, EC 1.1.1.22). Catalysed by UDPglucose 6-dehydrogenase: MC3_06725.
L-Valine <=> 3-Methyl-2-oxobutanoic acid. L-Valine + 2-Oxoglutarate <=> 3-Methyl-2-oxobutanoic acid + L-Glutamate (R01214, EC 2.6.1.42). Catalysed by branched-chain amino acid aminotransferase: MC3_03350.
Dephospho-CoA => CoA. ATP + Dephospho-CoA <=> ADP + CoA (R00130, EC 2.7.1.24). Catalysed by dephospho-CoA kinase: coaE (MC3_06245).
Heme => Heme O. Heme + H2O + trans,trans-Farnesyl diphosphate <=> Heme O + Diphosphate (R07411, EC 2.5.1.141). Catalysed by heme o synthase: MC3_02675.
Heme O => Heme A. Heme O + H2O + 2 Acceptor <=> Heme A + 2 Reduced acceptor (R07412, EC 1.17.99.9). Catalysed by heme a synthase: MC3_01965.
GTP => 7,8-Dihydroneopterin 3'-triphosphate. GTP + H2O <=> 7,8-Dihydroneopterin 3'-triphosphate + Formate (R00424, EC 3.5.4.16). Catalysed by GTP cyclohydrolase IA: folE (MC3_03010).
7,8-Dihydroneopterin 3'-triphosphate => 6-Pyruvoyltetrahydropterin. 7,8-Dihydroneopterin 3'-triphosphate <=> 6-Pyruvoyltetrahydropterin + Triphosphate (R04286, EC 4.2.3.12). Catalysed by 6-pyruvoyltetrahydropterin/6-carboxytetrahydropterin synthase: MC3_01315.
NAD+ => NADP+. ATP + NAD+ <=> ADP + NADP+ (R00104, EC 2.7.1.23). Catalysed by NAD+ kinase: ppnK (MC3_03455).
Dihydrofolate <=> Folate. Dihydrofolate + NAD+ <=> Folate + NADH + H+ (R02235, EC 1.5.1.3). Catalysed by dihydrofolate reductase: MC3_00235.
Folate => Tetrahydrofolate. Tetrahydrofolate + 2 NAD+ <=> Folate + 2 NADH + 2 H+ (R00937, EC 1.5.1.3). Catalysed by dihydrofolate reductase: MC3_00235.
Tetrahydrofolate <=> THF-L-glutamate. ATP + Tetrahydrofolate + L-Glutamate <=> ADP + Orthophosphate + THF-L-glutamate (R00942, EC 6.3.2.17). Catalysed by dihydrofolate synthase / folylpolyglutamate synthase: MC3_03830.
Folate => Tetrahydrofolate. Tetrahydrofolate + 2 NADP+ <=> Folate + 2 NADPH + 2 H+ (R00940, EC 1.5.1.3). Catalysed by dihydrofolate reductase: MC3_00235.
Dihydrofolate <=> Folate. Dihydrofolate + NADP+ <=> Folate + NADPH + H+ (R02236, EC 1.5.1.3). Catalysed by dihydrofolate reductase: MC3_00235.
Enzyme N6-(dihydrolipoyl)lysine <=> Enzyme N6-(lipoyl)lysine. Enzyme N6-(dihydrolipoyl)lysine + NAD+ <=> Enzyme N6-(lipoyl)lysine + NADH + H+ (R07618, EC 1.8.1.4). Catalysed by dihydrolipoyl dehydrogenase: MC3_04300, MC3_06860.
L-Cysteine => [Enzyme]-S-sulfanylcysteine. [Enzyme]-cysteine + L-Cysteine <=> [Enzyme]-S-sulfanylcysteine + L-Alanine (R07460, EC 2.8.1.7). Catalysed by cysteine desulfurase: MC3_04080, MC3_04085.
7,8-Dihydrobiopterin => Tetrahydrobiopterin. Tetrahydrobiopterin + NADP+ <=> 7,8-Dihydrobiopterin + NADPH + H+ (R11765, EC 1.5.1.3). Catalysed by dihydrofolate reductase: MC3_00235.
THF-polyglutamate <=> THF-polyglutamate. ATP + THF-polyglutamate(n) + L-Glutamate <=> ADP + Orthophosphate + THF-polyglutamate(n+1) (R04241, EC 6.3.2.17). Catalysed by dihydrofolate synthase / folylpolyglutamate synthase: MC3_03830.

Modules complete in this genome:
Pyrimidine ribonucleotide biosynthesis, UMP => UDP/UTP,CDP/CTP (M00052)
Lipoic acid biosynthesis, plants and bacteria, octanoyl-ACP => dihydrolipoyl-E2/H (M00881)
